Pentose and glucuronate interconversions in Streptococcus mitis SK616
Subsystem of AGORA2 Streptococcus mitis SK616, a genome-scale metabolic model of Streptococcus mitis SK616, version 2.01. It holds 13 reactions and 15 genes.

- L-arabinitol + NADP+ <=> L-arabinose + H+ + NADPH in the cytosol. L-arabinitol:NADP oxidoreductase (EC 1.1.1.21), encoded by HMPREF1045_RS06750. MetaNetX MNXR757.
- L-arabinose <=> L-Ribulose in the cytosol. L-arabinose isomerase (EC 5.3.1.4), encoded by WP_001294273.1 or HMPREF1045_RS07705. MetaNetX MNXR5440.
- beta-D-Glucuronide + H2O <=> D-glucuronate + alcohol in the cytosol. beta-D-Glucuronoside glucuronosohydrolase, encoded by WP_000515822.1.
- Luteolin 7-O-[beta-D-glucuronosyl-(1->2)-beta-D-glucuronide]-4-O-beta-D- glucuronide + H2O <=> D-glucuronate + Luteolin 7-O-beta-D-diglucuronide in the cytosol. beta-D-glucuronoside glucuronosohydrolase, encoded by WP_000515822.1.
- 2-Dehydro-3-deoxy-D-gluconate + ATP => 2-Dehydro-3-deoxy-D-gluconate 6-phosphate + ADP + H+ in the cytosol. 2-dehydro-3-deoxygluconokinase (EC 2.7.1.178, 2.7.1.45), encoded by HMPREF1045_RS07740.
- D-ribose <=> D-ribulose in the cytosol. D ribose aldose ketose isomerase, encoded by HMPREF1045_RS09795. MetaNetX MNXR71594.
- phosphate + GDP-L-galactose <=> D-galactopyranose 1-phosphate + GDP + H+ in the cytosol. GDP-L-galactose phosphorylase, encoded by WP_001138844.1.
- gamma-D-Galactonolactone + H2O <=> D-Galactonate + H+ in the cytosol. D-Galactono-1,4-lactone hydroxyacylhydrolase, encoded by WP_000163945.1.
- ATP + D-Galacturonate <=> ADP + D-Galacturonate 1-phosphate in the cytosol. ATP:D-galacturonate 1-phosphotransferase, encoded by WP_001181376.1.
- L-Ribulose 5-phosphate <=> L-Xylulose 5-phosphate in the cytosol. L-ribulose-5-phosphate 3-epimerase (EC 5.1.3.22, 5.-.-.-), encoded by 1095735.3.87_38.peg. MetaNetX MNXR5347.
- L-Ribulose 5-phosphate <=> D-xylulose 5-phosphate(2-) in the cytosol. L-ribulose-phosphate 4-epimerase (EC 5.1.3.4), encoded by WP_001077548.1 or HMPREF1045_RS08495. MetaNetX MNXR4588.
- Undecaprenyl phosphate + UDP-D-galactose(2-) <=> alpha-D-Galactosyl-diphosphoundecaprenol + UMP in the cytosol. UDP galactose:undecaprenyl-phosphate galactose phosphotransferase, encoded by HMPREF1045_RS06060.
- aldehydo-D-xylose <=> D-xylulose in the cytosol. xylose isomerase (EC 5.3.1.5), encoded by KK076_RS00970 [WP_000018268.1] or HMPREF1045_RS08375. MetaNetX MNXR93714.